model_1 (rafaefarrukh/BSc_Thesis): Fatty acid synthesis
Organism: an organism or community that the file does not name
9 reactions and 8 genes.
The model file names no subsystems; reactions are grouped by the subsystem or pathway that their identifiers have in BiGG, VMH, KEGG or MetaCyc, so a group may be only a fragment of its pathway.

1. B-ketoacyl synthetase (Iso-C14:0) (KAS1), EC 2.3.1.41
   14 H+ + Isobutyryl-CoA + 5 Malonyl CoA + 10 Nicotinamide adenine dinucleotide phosphate - reduced → 5 CO2 + 6 Coenzyme A + Fatty acid (Iso-C14:0) + 4 H2O + 10 Nicotinamide adenine dinucleotide phosphate  (cytosol)
   Genes: (BHNFPM_00732 and BHNFPM_01484 and BHNFPM_01716 and BHNFPM_01717 and BHNFPM_01748) or (BHNFPM_01999 and BHNFPM_02000 and BHNFPM_01484 and BHNFPM_01717 and BHNFPM_01748 and BHNFPM_04112)

2. B-ketoacyl synthetase (Iso-C17:0) (KAS11), EC 2.3.1.41
   17 H+ + Isovaleryl-CoA + 6 Malonyl CoA + 12 Nicotinamide adenine dinucleotide phosphate - reduced → 6 CO2 + 7 Coenzyme A + Fatty acid (Iso-C17:0) + 5 H2O + 12 Nicotinamide adenine dinucleotide phosphate  (cytosol)
   Genes: (BHNFPM_00732 and BHNFPM_01484 and BHNFPM_01716 and BHNFPM_01717 and BHNFPM_01748) or (BHNFPM_01999 and BHNFPM_02000 and BHNFPM_01484 and BHNFPM_01717 and BHNFPM_01748 and BHNFPM_04112)

3. B-ketoacyl synthetase (Anteiso-C17:0) (KAS12), EC 2.3.1.41
   2-Methylbutanoyl-CoA + 17 H+ + 6 Malonyl CoA + 12 Nicotinamide adenine dinucleotide phosphate - reduced → 6 CO2 + 7 Coenzyme A + Fatty acid (Anteiso-C17:0) + 5 H2O + 12 Nicotinamide adenine dinucleotide phosphate  (cytosol)
   Genes: (BHNFPM_00732 and BHNFPM_01484 and BHNFPM_01717 and BHNFPM_01748) or (BHNFPM_01999 and BHNFPM_02000 and BHNFPM_00732 and BHNFPM_01717 and BHNFPM_01748 and BHNFPM_04112)

4. B-ketoacyl synthetase (octadecanoate) (KAS13), EC 2.3.1.41
   Acetyl-CoA + 23 H+ + 8 Malonyl CoA + 16 Nicotinamide adenine dinucleotide phosphate - reduced → 8 CO2 + 9 Coenzyme A + 7 H2O + 16 Nicotinamide adenine dinucleotide phosphate + Octadecanoate (n-C18:0)  (cytosol)
   Genes: (BHNFPM_00732 and BHNFPM_01484 and BHNFPM_01716 and BHNFPM_01717 and BHNFPM_01748) or (BHNFPM_01999 and BHNFPM_02000 and BHNFPM_01484 and BHNFPM_01717 and BHNFPM_01748 and BHNFPM_04112)

5. B-ketoacyl synthetase (n-C18:1) (KAS17)
   Acetyl-CoA + 22 H+ + 8 Malonyl CoA + 15 Nicotinamide adenine dinucleotide phosphate - reduced → 8 CO2 + 9 Coenzyme A + 7 H2O + 15 Nicotinamide adenine dinucleotide phosphate + Octadecenoate (n-C18:1)  (cytosol)
   Genes: (BHNFPM_00732 and BHNFPM_01484 and BHNFPM_01716 and BHNFPM_01717 and BHNFPM_01748) or (BHNFPM_01999 and BHNFPM_02000 and BHNFPM_01484 and BHNFPM_01717 and BHNFPM_01748 and BHNFPM_04112)

6. B-ketoacyl synthetase (Iso-C15:0) (KAS3), EC 2.3.1.41
   14 H+ + Isovaleryl-CoA + 5 Malonyl CoA + 10 Nicotinamide adenine dinucleotide phosphate - reduced → 5 CO2 + 6 Coenzyme A + Fatty acid (Iso-C15:0) + 4 H2O + 10 Nicotinamide adenine dinucleotide phosphate  (cytosol)
   Genes: (BHNFPM_00732 and BHNFPM_01484 and BHNFPM_01716 and BHNFPM_01717 and BHNFPM_01748) or (BHNFPM_01999 and BHNFPM_02000 and BHNFPM_01484 and BHNFPM_01717 and BHNFPM_01748 and BHNFPM_04112)

7. B-ketoacyl synthetase (Anteiso-C15:0) (KAS4), EC 2.3.1.41
   2-Methylbutanoyl-CoA + 14 H+ + 5 Malonyl CoA + 10 Nicotinamide adenine dinucleotide phosphate - reduced → 5 CO2 + 6 Coenzyme A + Fatty acid (Anteiso-C15:0) + 4 H2O + 10 Nicotinamide adenine dinucleotide phosphate  (cytosol)
   Genes: (BHNFPM_00732 and BHNFPM_01484 and BHNFPM_01716 and BHNFPM_01717 and BHNFPM_01748) or (BHNFPM_01999 and BHNFPM_02000 and BHNFPM_01484 and BHNFPM_01717 and BHNFPM_01748 and BHNFPM_04112)

8. B-ketoacyl synthetase (Iso-C16:0) (KAS6), EC 2.3.1.41
   17 H+ + Isobutyryl-CoA + 6 Malonyl CoA + 12 Nicotinamide adenine dinucleotide phosphate - reduced → 6 CO2 + 7 Coenzyme A + Fatty acid (iso-C16:0) + 5 H2O + 12 Nicotinamide adenine dinucleotide phosphate  (cytosol)
   Genes: (BHNFPM_00732 and BHNFPM_01484 and BHNFPM_01716 and BHNFPM_01717 and BHNFPM_01748) or (BHNFPM_01999 and BHNFPM_02000 and BHNFPM_01484 and BHNFPM_01717 and BHNFPM_01748 and BHNFPM_04112)

9. B-ketoacyl synthetase (n-C16:1) (KAS7)
   Acetyl-CoA + 19 H+ + 7 Malonyl CoA + 13 Nicotinamide adenine dinucleotide phosphate - reduced → 7 CO2 + 8 Coenzyme A + 6 H2O + Hexadecenoate (n-C16:1) + 13 Nicotinamide adenine dinucleotide phosphate  (cytosol)
   Genes: (BHNFPM_00732 and BHNFPM_01484 and BHNFPM_01716 and BHNFPM_01717 and BHNFPM_01748) or (BHNFPM_01999 and BHNFPM_02000 and BHNFPM_01484 and BHNFPM_01717 and BHNFPM_01748 and BHNFPM_04112)

Genes: BHNFPM_00732, BHNFPM_01484, BHNFPM_01716, BHNFPM_01717, BHNFPM_01748, BHNFPM_01999, BHNFPM_02000, BHNFPM_04112